Oxidative phosphorylation - Geminocystis sp. NIES-3709
KEGG pathway gen00190
Organism: Geminocystis sp. NIES-3709 (Prokaryotes > Bacteria > Cyanobacteriota > Geminocystis)
Derived from the reference map by orthology, which does not show that the pathway is active here.
Class: Metabolism > Energy metabolism

Reactions
Succinate + Quinone => Fumarate + Hydroquinone. Quinone + Succinate <=> Hydroquinone + Fumarate (R02164, EC 1.3.5.1). Catalysed by succinate dehydrogenase flavoprotein subunit: GM3709_2377; succinate dehydrogenase iron-sulfur subunit: GM3709_3665; succinate dehydrogenase cytochrome b subunit: GM3709_1230.
Ubiquinone + NADH + H+ => Ubiquinol + NAD+. Ubiquinone + NADH + H+ + 4 H+ <=> Ubiquinol + NAD+ + 4 H+ (R11945, EC 7.1.1.2). Catalysed by NAD(P)H-quinone oxidoreductase subunit 1: GM3709_1920; NAD(P)H-quinone oxidoreductase subunit 2: GM3709_465; NAD(P)H-quinone oxidoreductase subunit 3: GM3709_2789; NAD(P)H-quinone oxidoreductase subunit 4: GM3709_3007, GM3709_1566, GM3709_3433, GM3709_2652, GM3709_2085; NAD(P)H-quinone oxidoreductase subunit 4L: GM3709_2027; NAD(P)H-quinone oxidoreductase subunit 5: GM3709_2966, GM3709_3008, GM3709_3434; NAD(P)H-quinone oxidoreductase subunit 6: GM3709_2026; NAD(P)H-quinone oxidoreductase subunit H: GM3709_2073; NAD(P)H-quinone oxidoreductase subunit I: GM3709_2025; NAD(P)H-quinone oxidoreductase subunit J: GM3709_2791; NAD(P)H-quinone oxidoreductase subunit K: GM3709_2790; NAD(P)H-quinone oxidoreductase subunit L: GM3709_1848; NAD(P)H-quinone oxidoreductase subunit M: GM3709_2256; NAD(P)H-quinone oxidoreductase subunit N: GM3709_3284.

Other genes on the map
GM3709_3370: NADH dehydrogenase [K03885; EC 1.6.5.9]
GM3709_2935: heme O synthase [K02257; EC 2.5.1.141]
GM3709_3538: cytochrome c oxidase polypeptide III [K02276; EC 7.1.1.9]
GM3709_3537: cytochrome c oxidase polypeptide I [K02274; EC 7.1.1.9]
GM3709_3536: cytochrome c oxidase polypeptide II [K02275; EC 7.1.1.9]
GM3709_2936: heme A synthase [K02259; EC 1.17.99.9]
GM3709_3325: ATP synthase alpha chain [K02111; EC 7.1.2.2, 7.2.2.1]
GM3709_3059: ATP synthase beta chain [K02112; EC 7.1.2.2, 7.2.2.1]
GM3709_3326: ATP synthase gamma chain [K02115]
GM3709_3324: ATP synthase delta chain [K02113]
GM3709_3058: ATP synthase epsilon chain [K02114]
GM3709_3319: ATP synthase F0 sector subunit a [K02108]
GM3709_3322: ATP synthase B' chain [K02109]
GM3709_3323: ATP synthase F0 sector subunit b [K02109]
GM3709_3321: ATP synthase F0 sector subunit c [K02110]
GM3709_555: inorganic pyrophosphatase [K01507; EC 3.6.1.1]
GM3709_1800: polyphosphate kinase [K00937; EC 2.7.4.1]

Modules complete in this genome
NAD(P)H:quinone oxidoreductase, chloroplasts and cyanobacteria (M00145)
Cytochrome c oxidase, prokaryotes (M00155)
F-type ATPase, prokaryotes and chloroplasts (M00157)
